Lactobacillus plantarum strain LP2 (Tjmoutinho/Lactobacillus): genome-scale metabolic model of Lactiplantibacillus plantarum
File 1590.467.xml in the GitHub repository Tjmoutinho/Lactobacillus.

The model has 1113 reactions, 1157 metabolites and 660 genes. Metabolites by compartment: cytosol 1057, extracellular 100.
The model file names no subsystems; reactions are grouped by the subsystem or pathway that their identifiers have in BiGG, VMH, KEGG or MetaCyc, so a group may be only a fragment of its pathway.

Subsystems (reactions, genes):
- Reactions with no subsystem: 285, 246
- Transport: 107, 113
- Exchange and demand reactions: 101, 0
- Purine metabolism: 46, 40
- Pyrimidine metabolism: 43, 40
- Glycolysis / Gluconeogenesis: 21, 41
- Glycine, serine and threonine metabolism: 21, 29
- Arginine and proline metabolism: 20, 17
- Fatty acid biosynthesis: 18, 5
- Cysteine and methionine metabolism: 17, 18
- Porphyrin and chlorophyll metabolism: 17, 4
- Galactose metabolism: 16, 21
- Amino sugar and nucleotide sugar metabolism: 16, 20
- Phenylalanine, tyrosine and tryptophan biosynthesis: 16, 13
- Pentose phosphate pathway: 15, 20
- Alanine, aspartate and glutamate metabolism: 14, 19
- Histidine metabolism: 14, 14
- Pentose and glucuronate interconversions: 12, 17
- Pantothenate and CoA biosynthesis: 11, 7
- One carbon pool by folate: 11, 7
- Folate biosynthesis: 10, 8
- Starch and sucrose metabolism: 10, 15
- Glycerophospholipid metabolism: 10, 11
- Terpenoid backbone biosynthesis: 9, 13
- Pyruvate metabolism: 9, 20
- Fructose and mannose metabolism: 9, 12
- Propanoate metabolism: 8, 14
- Riboflavin metabolism: 8, 6
- Thiamine metabolism: 8, 7
- Nicotinate and nicotinamide metabolism: 8, 9
- Peptidoglycan biosynthesis: 7, 5
- Lysine biosynthesis: 7, 4
- Vitamin B6 metabolism: 7, 4
- Glyoxylate and dicarboxylate metabolism: 7, 7
- Naphthalene degradation: 7, 6
- Ubiquinone and other terpenoid-quinone biosynthesis: 7, 8
- Primary bile acid biosynthesis: 6, 5
- Anthocyanin biosynthesis: 6, 1
- Glutathione metabolism: 5, 5
- Sphingolipid metabolism: 5, 4
- Streptomycin biosynthesis: 4, 5
- Atrazine degradation: 4, 3
- Geraniol degradation: 4, 2
- Steroid biosynthesis: 4, 1
- Retinol metabolism: 4, 6
- Carbon fixation in photosynthetic organisms: 4, 6
- Methane metabolism: 3, 5
- Phenylalanine metabolism: 3, 4
- beta-Alanine metabolism: 3, 3
- Phosphonate and phosphinate metabolism: 3, 3
- Taurine and hypotaurine metabolism: 3, 6
- Lysine degradation: 3, 2
- Aminobenzoate degradation: 3, 2
- Valine, leucine and isoleucine degradation: 3, 1
- superpathway of chorismate metabolism: 3, 2
- Drug metabolism - cytochrome P450: 3, 5
- Tryptophan metabolism: 3, 2
- Glycerolipid metabolism: 3, 8
- D-Glutamine and D-glutamate metabolism: 3, 3
- Limonene and pinene degradation: 2, 1
- Ascorbate and aldarate metabolism: 2, 2
- Inositol phosphate metabolism: 2, 1
- Arachidonic acid metabolism: 2, 1
- Ether lipid metabolism: 2, 1
- Polycyclic aromatic hydrocarbon degradation: 2, 1
- Chloroalkane and chloroalkene degradation: 2, 5
- Fatty Acid Degradation: 2, 5
- D-Alanine metabolism: 2, 2
- Carotenoid biosynthesis: 2, 2
- Glycosphingolipid biosynthesis - ganglio series: 2, 2
- Benzoate degradation: 2, 2
- Zeatin biosynthesis: 2, 1
- Drug metabolism - other enzymes: 2, 2
- Tyrosine metabolism: 2, 10
- Biosynthesis of siderophore group nonribosomal peptides: 1, 1
- S-adenosyl-L-methionine cycle I: 1, 1
- superpathway of purines degradation in plants: 1, 1
- homospermidine biosynthesis: 1, 1
- (aminomethyl)phosphonate degradation: 1, 1
- Tropane, piperidine and pyridine alkaloid biosynthesis: 1, 1
- pyruvate fermentation to opines: 1, 1
- L-proline biosynthesis II (from arginine): 1, 4
- poly(ribitol phosphate) wall teichoic acid biosynthesis I (B. subtilis): 1, 1
- fructan biosynthesis: 1, 2
- glycerol degradation I: 1, 5
- citrate lyase activation: 1, 1
- Clavulanic acid biosynthesis: 1, 2
- Synthesis and degradation of ketone bodies: 1, 1
- Lipoic acid metabolism: 1, 2
- succinoglycan biosynthesis: 1, 2
- Flavone and flavonol biosynthesis: 1, 2
- Butanoate metabolism: 1, 1
- rubber biosynthesis: 1, 1
- Nitrogen metabolism: 1, 1
- sophoraflavanone G biosynthesis: 1, 1
- galactitol degradation: 1, 1
- glycerol degradation V: 1, 4
- heterolactic fermentation: 1, 2
- ATP biosynthesis: 1, 4
- Citrate cycle (TCA cycle): 1, 1
- Lipopolysaccharide biosynthesis: 1, 1
- superpathway of methylglyoxal degradation: 1, 2
- aerobic respiration I (cytochrome c): 1, 1
- dibenzothiophene desulfurization: 1, 3
- lactose degradation II: 1, 1
- Cyanoamino acid metabolism: 1, 1
- ophiobolin F biosynthesis: 1, 3
- Metabolism of xenobiotics by cytochrome P450: 1, 5
- L-methionine salvage from L-homocysteine: 1, 1
- L-lysine biosynthesis V: 1, 1
- Sesquiterpenoid and triterpenoid biosynthesis: 1, 1
- Styrene degradation: 1, 1
- C5-Branched dibasic acid metabolism: 1, 1
- sedoheptulose bisphosphate bypass: 1, 3
- pentose phosphate pathway (oxidative branch) I: 1, 1
- superpathway of pentose and pentitol degradation: 1, 1
- L-isoleucine degradation I: 1, 0
- superpathway of ergosterol biosynthesis I: 1, 0
- enterobacterial common antigen biosynthesis: 1, 0
- L-leucine degradation I: 1, 0

Biomass reaction GramPositiveBiomass auto biomass: 41.2914 ATP + 0.00793966 NAD + 0.00793966 NADP + 0.00793966 CoA + 0.00793966 FAD + 0.00793966 Pyridoxal phosphate + 0.00793966 S-Adenosyl-L-methionine + 0.261005 L-Glutamate + 0.00793966 Heme + 0.00793966 Mn2+ + 0.409331 Glycine + 0.00793966 Zn2+ + 0.267561 L-Alanine + 0.0424026 GTP + 0.323695 L-Lysine + 0.148326 L-Aspartate + 0.00793966 GSH + 0.00793966 Sulfate + 0.193398 L-Arginine + 0.0261242 CTP + 0.261005 L-Glutamine + 0.216753 L-Serine + 0.00793966 TPP + 0.00793966 Cu2+ + 0.113498 L-Methionine + 0.0282247 UTP + 0.00793966 Ca2+ + 0.0544956 L-Tryptophan + 0.176189 L-Phenylalanine + 41.257 H+ + 0.11104 L-Tyrosine + 0.056954 L-Cysteine + 0.00793966 Tetrahydrofolate + 0.00793966 Cl- + 0.34746 L-Leucine + 0.0149021 dATP + 0.00793966 Putrescine + 0.0819482 L-Histidine + 0.161028 L-Proline + 0.148326 L-Asparagine + 0.00793966 Co2+ + 0.307716 L-Valine + 0.186842 L-Threonine + 0.00793966 Calomide + 0.00793966 10-Formyltetrahydrofolate + 0.00793966 K+ + 0.00793966 Riboflavin + 0.0119728 dGTP + 0.00793966 Mg + 0.00793966 Spermidine + 0.270429 L-Isoleucine + 0.00793966 5-Methyltetrahydrofolate + 0.0119728 dCTP + 0.0149021 TTP + 0.00793966 Siroheme + 0.00180606 Bactoprenyl diphosphate + 0.00793966 Fe2+ + 0.00793966 fe3 + 0.00180606 tcam + 0.00793966 ACP + 0.00793966 2-Demethylmenaquinone 8 + 0.00793966 Menaquinone 8 + 0.00858713 phosphatidylethanolamine dioctadecanoyl + 0.00858713 Phosphatidylglycerol dioctadecanoyl + 0.00793966 Ubiquinone-8 + 0.00180606 Peptidoglycan polymer (n subunits) + 0.00180606 glycerol teichoic acid (n=45), linked, unsubstituted + 0.00180606 glycerol teichoic acid (n=45), linked, D-ala substituted + 0.00180606 glycerol teichoic acid (n=45), linked, glucose substituted + 0.00858713 Diisoheptadecanoylphosphatidylethanolamine + 0.00858713 Dianteisoheptadecanoylphosphatidylethanolamine + 0.00858713 Diisoheptadecanoylphosphatidylglycerol + 0.00858713 Dianteisoheptadecanoylphosphatidylglycerol + 0.00180606 Stearoyllipoteichoic acid (n=24), linked, unsubstituted + 0.00180606 Isoheptadecanoyllipoteichoic acid (n=24), linked, unsubstituted + 0.00180606 Anteisoheptadecanoyllipoteichoic acid (n=24), linked, unsubstituted + 0.00180606 Stearoyllipoteichoic acid (n=24), linked, glucose substituted + 0.00180606 Isoheptadecanoyllipoteichoic acid (n=24), linked, glucose substituted + 0.00180606 Anteisoheptadecanoyllipoteichoic acid (n=24), linked, glucose substituted + 0.00180606 Stearoyllipoteichoic acid (n=24), linked, N-acetyl-D-glucosamine + 0.00180606 Isoheptadecanoyllipoteichoic acid (n=24), linked, N-acetyl-D-glucosamine + 0.00180606 Anteisoheptadecanoyllipoteichoic acid (n=24), linked, N-acetyl-D-glucosamine + 0.00180606 Stearoyllipoteichoic acid (n=24), linked, D-alanine substituted + 0.00180606 Isoheptadecanoyllipoteichoic acid (n=24), linked, D-alanine substituted + 0.00180606 Anteisoheptadecanoyllipoteichoic acid (n=24), linked, D-alanine substituted + 0.00858713 Stearoylcardiolipin (B. subtilis) + 0.00858713 Isoheptadecanoylcardiolipin (B. subtilis) + 0.00858713 Anteisoheptadecanoylcardiolipin (B. subtilis) + Protein biosynthesis + DNA replication + RNA transcription => 45.354 H2O + 41.257 ADP + 41.2491 Phosphate + 0.184896 PPi + 0.00793966 Dimethylbenzimidazole + 0.00793966 Cobinamide + Biomass + 0.00793966 apo-ACP + 0.00722423 Peptidoglycan polymer (n-1 subunits)